SRR9220387.asm1 (Gibbons-Lab/2021_microbiome_course_data): genome-scale metabolic model of an organism or community that the file does not name
File SRR9220387.asm1.xml.gz in the GitHub repository Gibbons-Lab/2021_microbiome_course_data.
Description: This model was built with CarveMe version 1.5.1

The model has 4069 reactions, 2245 metabolites and 1602 genes. Metabolites by compartment: cytosol 1304, periplasm 478, extracellular space 463.
The model file names no subsystems; reactions are grouped by the subsystem or pathway that their identifiers have in BiGG, VMH, KEGG or MetaCyc, so a group may be only a fragment of its pathway.

Subsystems (reactions, genes):
- Exchange and demand reactions: 458, 0
- Transport, Inner Membrane: 406, 334
- Transport, Outer Membrane Porin: 286, 11
- Transport: 230, 247
- Alternate Carbon Metabolism: 211, 254
- Cofactor and Prosthetic Group Biosynthesis: 165, 190
- Glycerophospholipid metabolism: 162, 29
- Nucleotide Salvage Pathway: 151, 130
- Fatty Acid Metabolism: 141, 17
- Inorganic Ion Transport and Metabolism: 110, 111
- PHAs Metabolism: 96, 4
- Transport, Outer Membrane: 93, 27
- Transport, extracellular: 66, 76
- Oxidative Phosphorylation: 60, 119
- Arginine and proline metabolism: 58, 55
- Membrane Lipid Metabolism: 57, 23
- Reactions with no subsystem: 56, 49
- Cell Envelope Biosynthesis: 53, 39
- Nucleotide Metabolism: 48, 20
- Amino Acid Metabolism: 45, 20
- Murein Recycling: 38, 46
- Glycolysis / Gluconeogenesis: 32, 60
- Methionine Metabolism: 32, 27
- Purine and Pyrimidine Biosynthesis: 31, 35
- Nitrogen metabolism: 29, 36
- Tyrosine, Tryptophan, and Phenylalanine Metabolism: 25, 35
- Valine, leucine, and isoleucine metabolism: 24, 31
- Transport, ABC system: 23, 27
- Cofactor and Prosthetic Group Metabolism: 22, 28
- Alternate Carbon and Nitrogen source, Amines and Polyamines Metabolism: 21, 13
- Cysteine Metabolism: 20, 38
- Pyruvate metabolism: 20, 43
- Amino acids and related molecules: 20, 20
- Citric Acid Cycle: 19, 41
- Transport, solvent extrusion: 19, 11
- Carbohydrates and related molecules: 18, 15
- Threonine and Lysine Metabolism: 18, 31
- Glycine and Serine Metabolism: 17, 29
- Butanoate metabolism: 17, 26
- Folate Metabolism: 17, 23
- Histidine metabolism: 15, 14
- Pentose phosphate pathway: 15, 26
- Murein Biosynthesis: 15, 19
- Alternate Carbon and Nitrogen source, Dipeptide Metabolism: 14, 2
- Starch and sucrose metabolism: 13, 13
- ATP-driven transport: 13, 17
- Valine, leucine and isoleucine degradation: 12, 19
- 4 hydroxyphenylacetate catabolism: 11, 9
- Energy Production and Conversion: 11, 9
- Purine metabolism: 11, 10
- Alanine and Aspartate Metabolism: 11, 20
- Lysine metabolism: 11, 11
- Iron uptake and metabolism: 11, 11
- Xenobiotic tolerance: 11, 6
- Carbohydrate Metabolism: 10, 8
- Lipids: 10, 12
- Alternate Carbon and Nitrogen source, D Amino acids Metabolism: 9, 2
- Aromatic Compounds Degradation, Toluene Pathway: 9, 1
- Fructose and mannose metabolism: 9, 14
- Glutamate metabolism: 9, 21
- Central Metabolism: 8, 12
- Methylglyoxal Metabolism: 8, 18
- Fatty Acid Degradation: 8, 10
- Vitamins and Cofactor Biosynthesis: 8, 6
- Lipid Metabolism: 8, 7
- Phenylalanine, tyrosine and tryptophan biosynthesis: 8, 9
- Glycine, serine and threonine metabolism: 8, 15
- Secondary transporters: 8, 10
- Pyrimidine metabolism: 8, 7
- Phosphate and sulfur: 8, 3
- Anaplerotic Reactions: 8, 11
- Metabolite Repair: 8, 2
- Alternate Carbon, Levulinate Metabolism: 7, 2
- Lysine biosynthesis: 7, 5
- Nucleotides: 7, 7
- Energy Metabolism: 7, 15
- Fatty acid activation: 7, 6
- Aromatic Compounds Degradation, B Ketoadipate pathway: 6, 8
- Glyoxylate Metabolism: 6, 11
- Aromatic Compounds Degradation, Nicotinic acid pathway: 6, 3
- Heavy Metal Tolerance: 6, 3
- Aromatic Compound degradation: 6, 6
- Terpenoid backbone biosynthesis: 6, 4
- NAD Metabolism: 6, 7
- Polyprenyl Metabolism: 6, 4
- Aromatic Acid Breakdown: 5, 10
- Nucleotides and nucleic acids: 5, 5
- Propanoate metabolism: 5, 4
- Redox Metabolism: 5, 9
- Tryptophan metabolism: 5, 9
- Sulfur metabolism: 5, 5
- PEP-dependent transporter: 5, 15
- Membrane bioenergetics: 5, 16
- Glyoxylate and dicarboxylate metabolism: 5, 12
- Folate biosynthesis: 5, 5
- Pyrimidine catabolism: 5, 3
- Tyrosine metabolism: 5, 3
- Alternate Carbon and Nitrogen source, Nucleotide Metabolism: 4, 2
- Selenoamino acid metabolism: 4, 6
- Transport of unknown mechanism: 4, 1
- TCA cycle: 4, 8
- Glycerolipid metabolism: 4, 13
- Sterol Biosynthesis: 4, 1
- Fatty acid synthesis: 4, 7
- Xylan Metabolism: 4, 1
- Phenylalanine metabolism: 4, 8
- Glycolysis: 3, 2
- Riboflavin metabolism: 3, 7
- Phosphonate and phosphinate metabolism: 3, 1
- Thiamine metabolism: 3, 2
- Purine metabolism (De novo): 3, 4
- Vitamin B12 and protoheme metabolism: 3, 2
- Other Amino Acid Metabolism: 3, 4
- Nicotinate and nicotinamide metabolism: 3, 2
- Cell Envelope Biosynthesis, Cellulose Metabolism: 3, 5
- Lysine degradation: 3, 4
- Galactose metabolism: 3, 2
- One carbon pool by folate: 3, 5
- Oxidoreduction of electron transfer metabolites: 3, 5
- Alternate Carbon source: 3, 5
- Glutathione metabolism: 3, 4
- Respiratory chain: 3, 11
- Inorganic polyphosphates metabolism: 3, 2
- Channel-type facilitator: 3, 10
- Cell Wall/Membrane/Envelope Metabolism: 3, 3
- Inositol phosphate metabolism: 3, 3
- 1 2 Propanediol Catabolism: 2, 8
- Alternate Carbon: 2, 2
- Pantothenate and CoA biosynthesis: 2, 2
- Ubiquinone and other terpenoid-quinone biosynthesis: 2, 2
- Benzoate degradation: 2, 3
- penicillin breakdown: 2, 4
- Coenzymes and prosthetic groups: 2, 2
- Stickland Reaction: 2, 2
- beta-Alanine metabolism: 2, 2
- Alternate Carbon and Nitrogen source, Ectoine Metabolism: 2, 2
- ROS Detoxification: 2, 4
- Glycerolipid Synthesis: 2, 2
- Sulfite metabolism: 2, 4
- Aromatic Compounds Degradation, Phenylacetyl CoA Catabolom: 2, 1
- Phenylacetyl-CoA pathway: 2, 5
- Putative Transporters: 2, 2
- Glucan Metabolism: 2, 1
- Mannitol Metabolism: 2, 1
- Nitrite metabolism: 2, 2
- Biomass and maintenance functions: 2, 2
- Gluconeogenesis: 2, 4
- Vitamin B6 metabolism: 2, 3
- Aminosugar metabolism: 2, 3
- Alanine, aspartate and glutamate metabolism: 1, 2
- Urea cycle and metabolism of amino groups: 1, 1
- Cofactor and Prosthetic Group Biosynthesis, Thiamine Metabolism: 1, 0
- PHB byosynthesis: 1, 1
- Aminosugars metabolism: 1, 1
- Amino acid metabolism: Valine, Leucine and Isoleucine biosynthesis: 1, 3
- Alternate Carbon, Butanediol Metabolism: 1, 2
- Vitamins & Cofactor Biosynthesis: 1, 0
- IMP Biosynthesis: 1, 2
- Ubiquinone Biosynthesis: 1, 1
- Cofactor and Prosthetic Group Biosynthesis, Pantothenate and CoA Biosynthesis: 1, 1
- Urea cycle/amino group metabolism: 1, 1
- ARG transport: 1, 1
- Carbon metabolism: 1, 2
- UTP/CTP de novo Synthesis: 1, 1
- Alternate Carbon, Ascorbate and Aldarate Metabolism: 1, 1
- Methionine Salvage: 1, 0
- Methane metabolism: 1, 11
- Photosynthesis: 1, 2
- Cholesterol metabolism: 1, 3
- Calvin cycle/Pentose phosphate pathway: 1, 1
- Hydrogen production: 1, 2
- Teichoic acid biosynthesis: 1, 1
- Citrate cycle (TCA cycle): 1, 1
- Fatty acid elongation: 1, 7
- Laminarine Metabolism: 1, 1
- Membrane Metabolism: 1, 2
- Cofactor and Prosthetic Group Biosynthesis, Terpenoid backbone biosynthesis: 1, 1
- Inositol Metabolism: 1, 1
- Cofactor biosynthesis: Folate biosynthesis: 1, 1
- Other: 1, 0
- NO3 transport: 1, 2
- Porphyrin and chlorophyll metabolism: 1, 1
- Pyruvate metabolism/TCA Reactions: 1, 1
- Glyoxylate Biosynthesis: 1, 0
- Aromatic Compounds Degradation, Homogentisate pathway: 1, 0
- Phosphonate and phosphate metabolism: 1, 2
- CoA Biosynthesis: 1, 1
- Translation: 1, 2
- Raffinose Metabolism: 1, 1
- superoxide radicals degradation: 1, 1
- FUM transport: 1, 1
- Sulfur Cysteine and methionine metabolism: 1, 1
- UREA CYCLE: 1, 1

Biomass reaction Biomass reaction: 0.000223 10-Formyltetrahydrofolate + 0.513689 L-Alanine + 0.000223 S-Adenosyl-L-methionine + 0.295792 L-Arginine + 0.241055 L-Asparagine + 0.241055 L-Aspartate + 54.1248 ATP + 0.005205 Calcium + 0.005205 Chloride + 0.000576 Coenzyme A + 0.0001 Co2+ + 0.133508 CTP + 0.000709 Copper + 0.09158 L-Cysteine + 0.026166 DATP + 0.027017 DCTP + 0.027017 DGTP + 0.026166 DTTP + 0.000223 Flavin adenine dinucleotide oxidized + 0.006715 Fe2+ + 0.007808 Iron (Fe3+) + 0.26316 L-Glutamine + 0.26316 L-Glutamate + 0.612638 Glycine + 0.215096 GTP + 48.6015 H2O + 0.094738 L-Histidine + 0.290529 L-Isoleucine + 0.195193 Potassium + 0.450531 L-Leucine + 0.343161 L-Lysine + 0.153686 L-Methionine + 0.008675 Magnesium + 0.000223 5,10-Methylenetetrahydrofolate + 0.000691 Manganese + 0.0001 Menaquinol 8 + 0.001831 Nicotinamide adenine dinucleotide + 0.000447 Nicotinamide adenine dinucleotide phosphate + 0.185265 L-Phenylalanine + 0.221055 L-Proline + 0.000223 Pyridoxal 5'-phosphate + 0.000223 Riboflavin C17H20N4O6 + 0.215792 L-Serine + 0.004338 Sulfate + 0.000223 5,6,7,8-Tetrahydrofolate + 0.000223 Thiamine diphosphate + 0.253687 L-Threonine + 0.056843 L-Tryptophan + 0.137896 L-Tyrosine + 0.1 Undecaprenyl-diphospho-N-acetylmuramoyl-(N-acetylglucosamine)-L-ala-D-glu-meso-2,6-diaminopimeloyl-D-ala-D-ala + 0.144104 UTP + 0.423162 L-Valine + 0.000341 Zinc => 53.95 ADP + 53.95 H+ + 53.9457 Phosphate + 0.773903 Diphosphate